One subsystem of Lactobacillus johnsonii strain BS15 (Tjmoutinho/Lactobacillus), a genome-scale metabolic model of Lactobacillus johnsonii: 3 reactions and 1 gene.
The model file names no subsystems; reactions are grouped by the subsystem or pathway that their identifiers have in BiGG, VMH, KEGG or MetaCyc, so a group may be only a fragment of its pathway.

1. rxn07875, EC 1.2.1.-, 1.2.1.86
   H2O + NAD + Geranial ⇌ NADH + 2 H+ + Geranic acid  (cytosol)
   Genes: 33959_._180_._peg_._413

2. rxn07876, EC 1.2.1.-
   H2O + NAD + (R)-(+)-Citronellal ⇌ NADH + 2 H+ + Citronellate  (cytosol)
   Genes: 33959_._180_._peg_._413

3. rxn07885, EC 1.2.1.-
   H2O + NAD + (S)-(-)-Citronellal ⇌ NADH + 2 H+ + Citronellate  (cytosol)
   Genes: 33959_._180_._peg_._413

Subsystem: Geraniol degradation